Methylglyoxal Degradation IV (SMP0532351)

Organism: Campylobacter showae CSUNSWCD
Category: Metabolite Pathway / Metabolic
Propagated by homology from SMP0002090

Summary:
Methylglyoxal, also known as pyruvaldehyde, is a cytotoxic compound derived from pyruvic acid. In E. coli, there are at least eight pathways that are responsible for the detoxification of methylglyoxal. The first reaction in this pathway is the reduction of pyruvaldehyde to (S)-lactaldehyde, along with the cofactor NADH, catalyzed by 2,5-diketo-D-gluconic acid reductase subunits A and B. Following this, (S)-lactaldehyde is dehydrogenated into L-lactic acid by the lactaldehyde dehydrogenase enzyme, also using NAD as a cofactor. Finally, L-lactic acid is converted to pyruvic acid by L-lactate dehydrogenase in a reaction involving the reduction of an electron acceptor. Pyruvic acid is then used in glycolysis and pyruvate dehydrogenase pathways.